Pyrimidine catabolism in Prevotella amnii DNF00058
Subsystem of AGORA2 Prevotella amnii DNF00058, a genome-scale metabolic model of Prevotella amnii DNF00058, version 2.01. It holds 9 reactions and 7 genes.
Reactions are grouped by the subsystem they have in other AGORA2 strains.

1. DCMP Deaminase, EC 3.5.4.12
   dCMP + H2O + H+ <-> dUMP + Ammonium  (cytoplasm)
   Genes: HMPREF9302_RS01225

2. 5-Nucleotidase (dUMP), EC 3.1.3.5, 3.1.3.89
   dUMP + H2O -> Deoxyuridine + phosphate  (cytoplasm)
   Genes: HMPREF9302_RS01525 or HMPREF9302_RS08830 or HMPREF9302_RS01530 or HMPREF9302_RS06045

3. DUTP Diphosphatase, EC 3.6.1.-, 3.6.1.23, 3.6.1.9
   dUTP + H2O -> dUMP + H+ + Diphosphate  (cytoplasm)
   Genes: HMPREF9302_RS06145

4. 5-Nucleotidase (UMP), EC 3.1.3.5
   H2O + UMP -> phosphate + Uridine  (cytoplasm)
   Genes: HMPREF9302_RS01525 or HMPREF9302_RS08830 or HMPREF9302_RS01530

5. 5-Nucleotidase (dCMP), EC 3.1.3.5, 3.1.3.89
   dCMP + H2O -> Deoxycytidine + phosphate  (cytoplasm)
   Genes: HMPREF9302_RS01530 or HMPREF9302_RS08830 or HMPREF9302_RS01525

6. Deoxycytidine Deaminase, EC 3.5.4.5
   Deoxycytidine + H2O + H+ -> Deoxyuridine + Ammonium  (cytoplasm)
   Genes: HMPREF9302_RS06665

7. 5-Nucleotidase (CMP), EC 3.1.3.5, 3.1.3.91
   CMP + H2O -> Cytidine + phosphate  (cytoplasm)
   Genes: HMPREF9302_RS08830 or HMPREF9302_RS01530 or HMPREF9302_RS01525

8. Cytidine Deaminase, EC 3.5.4.5
   Cytidine + H2O + H+ -> Ammonium + Uridine  (cytoplasm)
   Genes: HMPREF9302_RS06665

9. 5-Nucleotidase (dTMP), EC 3.1.3.35, 3.1.3.5, 3.1.3.89
   dTMP + H2O -> phosphate + Thymidine  (cytoplasm)
   Genes: HMPREF9302_RS01525 or HMPREF9302_RS08830 or HMPREF9302_RS01530